A KEGG organism pathway
Organism: Acidipropionibacterium acidipropionici CGMCC 1.2230 (Prokaryotes > Bacteria > Actinomycetota > Acidipropionibacterium) (part 5 of 6)
Genes are placed on KEGG's reference pathway by orthology. The organism may not use every step.

Further reactions
- D-Fructose 6-phosphate <=> D-Fructose 1,6-bisphosphate. Diphosphate + D-Fructose 6-phosphate <=> Orthophosphate + D-Fructose 1,6-bisphosphate (R00764, EC 2.7.1.90). Catalysed by diphosphate-dependent phosphofructokinase: ASQ49_13200; ATP-dependent phosphofructokinase / diphosphate-dependent phosphofructokinase: ASQ49_03930.
- D-Ribulose 5-phosphate <=> D-Ribulose. ATP + D-Ribulose <=> ADP + D-Ribulose 5-phosphate (R01526, EC 2.7.1.16). Catalysed by L-ribulokinase: ASQ49_15450.
- GTP <=> Guanosine 3'-diphosphate 5'-triphosphate. ATP + GTP <=> AMP + Guanosine 3'-diphosphate 5'-triphosphate (R00429, EC 2.7.6.5). Catalysed by GTP diphosphokinase / guanosine-3',5'-bis(diphosphate) 3'-diphosphatase: ASQ49_12580.
- Guanosine 3'-diphosphate 5'-triphosphate <=> Guanosine 3',5'-bis(diphosphate). Guanosine 3'-diphosphate 5'-triphosphate + H2O <=> Guanosine 3',5'-bis(diphosphate) + Orthophosphate (R03409, EC 3.6.1.11, 3.6.1.40). Catalysed by exopolyphosphatase / guanosine-5'-triphosphate,3'-diphosphate pyrophosphatase: ASQ49_16200.
- Guanosine 3',5'-bis(diphosphate) <=> GDP. Guanosine 3',5'-bis(diphosphate) + H2O <=> GDP + Diphosphate (R00336, EC 3.1.7.2). Catalysed by GTP diphosphokinase / guanosine-3',5'-bis(diphosphate) 3'-diphosphatase: ASQ49_12580.
- GDP <=> GTP. GTP + Pyruvate <=> GDP + Phosphoenolpyruvate (R00430, EC 2.7.1.40). Catalysed by pyruvate kinase: ASQ49_14715.
- Guanine <=> GMP. GMP + Diphosphate <=> Guanine + 5-Phospho-alpha-D-ribose 1-diphosphate (R01229, EC 2.4.2.8). Catalysed by hypoxanthine phosphoribosyltransferase: ASQ49_07840.
- Xanthine <=> Xanthosine 5'-phosphate. Xanthosine 5'-phosphate + Diphosphate <=> Xanthine + 5-Phospho-alpha-D-ribose 1-diphosphate (R02142, EC 2.4.2.8). Catalysed by hypoxanthine phosphoribosyltransferase: ASQ49_07840.
- Xanthosine 5'-phosphate <=> Xanthosine. Xanthosine 5'-phosphate + H2O <=> Xanthosine + Orthophosphate (R02719, EC 3.1.3.5). Catalysed by 5'-nucleotidase: ASQ49_06170; 5'-nucleotidase: ASQ49_08720.
- Xanthosine <=> Xanthine. Xanthosine + Orthophosphate <=> Xanthine + alpha-D-Ribose 1-phosphate (R02297, EC 2.4.2.1). Catalysed by purine-nucleoside phosphorylase: ASQ49_09850.
- dGTP <=> dGMP. dGTP + H2O <=> dGMP + Diphosphate (R01855, EC 3.6.1.-). Catalysed by XTP/dITP diphosphohydrolase: ASQ49_10080.
- dGTP <=> Deoxyguanosine. dGTP + H2O <=> Deoxyguanosine + Triphosphate (R01856, EC 3.1.5.1). Catalysed by dGTPase: ASQ49_13880.
- Deoxyguanosine <=> dGMP. dGMP + H2O <=> Deoxyguanosine + Orthophosphate (R01968, EC 3.1.3.5). Catalysed by 5'-nucleotidase: ASQ49_06170; 5'-nucleotidase: ASQ49_08720.
- Deoxyguanosine <=> Guanine. Deoxyguanosine + Orthophosphate <=> Guanine + 2-Deoxy-D-ribose 1-phosphate (R01969, EC 2.4.2.1). Catalysed by purine-nucleoside phosphorylase: ASQ49_09850.
- GTP <=> dGTP. GTP + Formate <=> dGTP + CO2 + H2O (R11633, EC 1.1.98.6). Catalysed by ribonucleoside-triphosphate reductase (formate): ASQ49_04825.
- Dihydrofolate <=> Folate. Dihydrofolate + NAD+ <=> Folate + NADH + H+ (R02235, EC 1.5.1.3). Catalysed by dihydrofolate reductase: ASQ49_10090.
- Folate <=> Tetrahydrofolate. Tetrahydrofolate + 2 NAD+ <=> Folate + 2 NADH + 2 H+ (R00937, EC 1.5.1.3). Catalysed by dihydrofolate reductase: ASQ49_10090.
- Tetrahydrofolate <=> 10-Formyltetrahydrofolate. 10-Formyltetrahydrofolate + H2O <=> Formate + Tetrahydrofolate (R00944, EC 3.5.1.10). Catalysed by formyltetrahydrofolate deformylase: purU (ASQ49_09735).
- Folinic acid <=> 5,10-Methenyltetrahydrofolate. ATP + Folinic acid + H+ <=> ADP + Orthophosphate + 5,10-Methenyltetrahydrofolate (R02301, EC 6.3.3.2). Catalysed by 5-formyltetrahydrofolate cyclo-ligase: ASQ49_00170.
- Tetrahydrofolate <=> 10-Formyltetrahydrofolate. L-Methionyl-tRNA + 10-Formyltetrahydrofolate <=> Tetrahydrofolate + N-Formylmethionyl-tRNA (R03940, EC 2.1.2.9). Catalysed by methionyl-tRNA formyltransferase: ASQ49_12770.
- Tetrahydrofolate <=> 5,10-Methenyltetrahydrofolate. 5'-Phosphoribosylglycinamide + 5,10-Methenyltetrahydrofolate + H2O <=> 5'-Phosphoribosyl-N-formylglycinamide + Tetrahydrofolate (R04326, EC 2.1.2.2). Catalysed by phosphoribosylglycinamide formyltransferase 1: ASQ49_09700.
- Folate <=> Tetrahydrofolate. Tetrahydrofolate + 2 NADP+ <=> Folate + 2 NADPH + 2 H+ (R00940, EC 1.5.1.3). Catalysed by dihydrofolate reductase: ASQ49_10090.
- Dihydrofolate <=> Folate. Dihydrofolate + NADP+ <=> Folate + NADPH + H+ (R02236, EC 1.5.1.3). Catalysed by dihydrofolate reductase: ASQ49_10090.
- Thiosulfate <=> Sulfite. Thiosulfate + Cyanide ion <=> Sulfite + Thiocyanate (R01931, EC 2.8.1.1). Catalysed by thiosulfate/3-mercaptopyruvate sulfurtransferase: ASQ49_02345.
- Adenylyl sulfate <=> P1,P4-Bis(5'-adenosyl)tetraphosphate. Adenylyl sulfate + ATP <=> Sulfate + P1,P4-Bis(5'-adenosyl)tetraphosphate (R01618, EC 2.7.7.53). Catalysed by ATP adenylyltransferase: ASQ49_13270.
- Adenosine <=> Adenine. Adenosine + Orthophosphate <=> Adenine + alpha-D-Ribose 1-phosphate (R01561, EC 2.4.2.1). Catalysed by purine-nucleoside phosphorylase: ASQ49_09850; purine-nucleoside/S-methyl-5'-thioadenosine phosphorylase / adenosine deaminase: ASQ49_14750.
- AMP <=> Adenine. AMP + Diphosphate <=> Adenine + 5-Phospho-alpha-D-ribose 1-diphosphate (R00190, EC 2.4.2.7). Catalysed by adenine phosphoribosyltransferase: ASQ49_12570.
- P1,P4-Bis(5'-adenosyl)tetraphosphate <=> ADP. ADP + ATP <=> Orthophosphate + P1,P4-Bis(5'-adenosyl)tetraphosphate (R00126, EC 2.7.7.53). Catalysed by ATP adenylyltransferase: ASQ49_13270.
- dATP <=> dADP. dATP + Pyruvate <=> dADP + Phosphoenolpyruvate (R01138, EC 2.7.1.40). Catalysed by pyruvate kinase: ASQ49_14715.
- dADP <=> dAMP. ATP + dAMP <=> ADP + dADP (R01547, EC 2.7.4.3). Catalysed by adenylate kinase: ASQ49_09310.
- dAMP <=> Deoxyadenosine. dAMP + H2O <=> Deoxyadenosine + Orthophosphate (R02088, EC 3.1.3.5). Catalysed by 5'-nucleotidase: ASQ49_06170; 5'-nucleotidase: ASQ49_08720.
- Deoxyadenosine <=> Deoxyinosine. Deoxyadenosine + H2O <=> Deoxyinosine + Ammonia (R02556, EC 3.5.4.4). Catalysed by adenosine deaminase: ASQ49_05570.
- Deoxyadenosine <=> Adenine. Deoxyadenosine + Orthophosphate <=> Adenine + 2-Deoxy-D-ribose 1-phosphate (R02557, EC 2.4.2.1). Catalysed by purine-nucleoside phosphorylase: ASQ49_09850.
- ATP <=> dATP. ATP + Formate <=> dATP + CO2 + H2O (R11634, EC 1.1.98.6). Catalysed by ribonucleoside-triphosphate reductase (formate): ASQ49_04825.
- Methanesulfonic acid <=> Sulfite. Methanesulfonic acid + Reduced FMN + Oxygen <=> FMN + Sulfite + H2O + Formaldehyde (R10206, EC 1.14.14.34, 1.14.14.5). Catalysed by FMN reductase: ASQ49_08710.
- Cob(I)yrinate a,c diamide <=> Adenosyl cobyrinate a,c diamide. Cob(I)yrinate a,c diamide + ATP <=> Adenosyl cobyrinate a,c diamide + Triphosphate (R05220, EC 2.5.1.17). Catalysed by cob(I)alamin adenosyltransferase: ASQ49_12235; cob(I)alamin adenosyltransferase: ASQ49_00420.
- 1-(5'-Phosphoribosyl)-5-amino-4-imidazolecarboxamide <=> 5-Amino-4-imidazolecarboxyamide. 1-(5'-Phosphoribosyl)-5-amino-4-imidazolecarboxamide + Diphosphate <=> 5-Amino-4-imidazolecarboxyamide + 5-Phospho-alpha-D-ribose 1-diphosphate (R04378, EC 2.4.2.7). Catalysed by adenine phosphoribosyltransferase: ASQ49_12570.
- Hypoxanthine <=> Deoxyinosine. Deoxyinosine + Orthophosphate <=> Hypoxanthine + 2-Deoxy-D-ribose 1-phosphate (R02748, EC 2.4.2.1). Catalysed by purine-nucleoside phosphorylase: ASQ49_09850.
- IMP <=> Hypoxanthine. IMP + Diphosphate <=> Hypoxanthine + 5-Phospho-alpha-D-ribose 1-diphosphate (R01132, EC 2.4.2.8). Catalysed by hypoxanthine phosphoribosyltransferase: ASQ49_07840.
- IMP <=> GMP. IMP + Ammonia + NADP+ <=> GMP + NADPH + H+ (R01134, EC 1.7.1.7). Catalysed by GMP reductase: ASQ49_15065.
- Dimethylallyl diphosphate <=> tRNA containing 6-isopentenyladenosine. Dimethylallyl diphosphate + tRNA adenine <=> Diphosphate + tRNA containing 6-isopentenyladenosine (R01122, EC 2.5.1.75). Catalysed by tRNA dimethylallyltransferase: ASQ49_13545.
- 3-Methyl-2-oxobutanoic acid <=> [Dihydrolipoyllysine-residue (2-methylpropanoyl)transferase] S-(2-methylpropanoyl)dihydrolipoyllysine. 3-Methyl-2-oxobutanoic acid + Enzyme N6-(lipoyl)lysine <=> [Dihydrolipoyllysine-residue (2-methylpropanoyl)transferase] S-(2-methylpropanoyl)dihydrolipoyllysine + CO2 (R01701, EC 1.2.4.4). Catalysed by 2-oxoisovalerate dehydrogenase E1 component subunit alpha: ASQ49_06625; 2-oxoisovalerate dehydrogenase E1 component subunit beta: ASQ49_06630.
- 2-Oxobutanoate <=> 2-(alpha-Hydroxypropyl)thiamine diphosphate. 2-Oxobutanoate + Thiamin diphosphate <=> 2-(alpha-Hydroxypropyl)thiamine diphosphate + CO2 (R10996, EC 1.2.4.4). Catalysed by 2-oxoisovalerate dehydrogenase E1 component subunit alpha: ASQ49_06625; 2-oxoisovalerate dehydrogenase E1 component subunit beta: ASQ49_06630.
- 2-(alpha-Hydroxypropyl)thiamine diphosphate <=> Enzyme N6-(S-propyldihydrolipoyl)lysine. 2-(alpha-Hydroxypropyl)thiamine diphosphate + Enzyme N6-(lipoyl)lysine <=> Enzyme N6-(S-propyldihydrolipoyl)lysine + Thiamin diphosphate (R10997, EC 1.2.4.4). Catalysed by 2-oxoisovalerate dehydrogenase E1 component subunit alpha: ASQ49_06625; 2-oxoisovalerate dehydrogenase E1 component subunit beta: ASQ49_06630.
- (S)-3-Methyl-2-oxopentanoic acid <=> [Dihydrolipoyllysine-residue (2-methylpropanoyl)transferase] S-(2-methylbutanoyl)dihydrolipoyllysine. (S)-3-Methyl-2-oxopentanoic acid + Enzyme N6-(lipoyl)lysine <=> [Dihydrolipoyllysine-residue (2-methylpropanoyl)transferase] S-(2-methylbutanoyl)dihydrolipoyllysine + CO2 (R04225, EC 1.2.4.4). Catalysed by 2-oxoisovalerate dehydrogenase E1 component subunit alpha: ASQ49_06625; 2-oxoisovalerate dehydrogenase E1 component subunit beta: ASQ49_06630.
- (S)-2-Methylbutanoyl-CoA <=> [Dihydrolipoyllysine-residue (2-methylpropanoyl)transferase] S-(2-methylbutanoyl)dihydrolipoyllysine. (S)-2-Methylbutanoyl-CoA + Enzyme N6-(dihydrolipoyl)lysine <=> CoA + [Dihydrolipoyllysine-residue (2-methylpropanoyl)transferase] S-(2-methylbutanoyl)dihydrolipoyllysine (R03174, EC 2.3.1.168). Catalysed by 2-oxoisovalerate dehydrogenase E2 component (dihydrolipoyl transacylase): ASQ49_06635.
- D-Fructose <=> D-Fructose 6-phosphate. ATP + D-Fructose <=> ADP + D-Fructose 6-phosphate (R00760, EC 2.7.1.4). Catalysed by fructokinase: ASQ49_05685.
- D-Fructose 1-phosphate <=> Glycerone phosphate. D-Fructose 1-phosphate <=> Glycerone phosphate + D-Glyceraldehyde (R02568, EC 4.1.2.13). Catalysed by fructose-bisphosphate aldolase, class I: ASQ49_01150; fructose-bisphosphate aldolase, class II: ASQ49_00830; fructose-bisphosphate aldolase, class I: ASQ49_06360.
- D-Fructose <=> D-Fructose 1-phosphate. Protein N(pi)-phospho-L-histidine + D-Fructose <=> Protein histidine + D-Fructose 1-phosphate (R03232, EC 2.7.1.202). Catalysed by fructose PTS system EIIBC or EIIC component: ASQ49_02455.
- beta-D-Glucose <=> beta-D-Glucose 6-phosphate. ATP + beta-D-Glucose <=> ADP + beta-D-Glucose 6-phosphate (R01600, EC 2.7.1.2). Catalysed by glucokinase: ASQ49_14985.
- beta-D-Glucose <=> beta-D-Glucose 6-phosphate. Polyphosphate + beta-D-Glucose <=> Polyphosphate + beta-D-Glucose 6-phosphate (R02187, EC 2.7.1.63). Catalysed by polyphosphate glucokinase: ASQ49_01525.
- alpha-D-Glucose <=> Dextrin. Dextrin + H2O <=> D-Glucose + Dextrin (R01791, EC 3.2.1.10). Catalysed by oligo-1,6-glucosidase: ASQ49_06275.
- CTP <=> CMP. CTP + H2O <=> CMP + Diphosphate (R00515, EC 3.6.1.-). Catalysed by nucleoside triphosphate pyrophosphatase: ASQ49_09900.
- CMP <=> Cytidine. CMP + H2O <=> Cytidine + Orthophosphate (R00511, EC 3.1.3.5). Catalysed by 5'-nucleotidase: ASQ49_06170; 5'-nucleotidase: ASQ49_08720.
- Cytidine <=> Uridine. Cytidine + H2O <=> Uridine + Ammonia (R01878, EC 3.5.4.5). Catalysed by cytidine deaminase: ASQ49_09780.
- CDP <=> CMP. ATP + CMP <=> ADP + CDP (R00512, EC 2.7.4.25). Catalysed by CMP/dCMP kinase: ASQ49_12820.
- dCTP <=> dUTP. dCTP + H2O <=> dUTP + Ammonia (R02325, EC 3.5.4.13). Catalysed by dCTP deaminase: ASQ49_13510.
- dUDP <=> dUMP. ATP + dUMP <=> ADP + dUDP (R02098, EC 2.7.4.9). Catalysed by dTMP kinase: ASQ49_07655.
- dUMP <=> dCMP. dCMP + H2O <=> dUMP + Ammonia (R01663, EC 3.5.4.12). Catalysed by dCMP deaminase: ASQ49_08750.
- dUTP <=> UTP. UTP + Formate <=> dUTP + CO2 + H2O (R11635, EC 1.1.98.6). Catalysed by ribonucleoside-triphosphate reductase (formate): ASQ49_04825.
- CTP <=> dCTP. CTP + Formate <=> dCTP + CO2 + H2O (R11636, EC 1.1.98.6). Catalysed by ribonucleoside-triphosphate reductase (formate): ASQ49_04825.
- 5-Aminopentanoate <=> D-Proline (R02825, EC 1.21.4.1). Catalysed by D-proline reductase (dithiol) PrdB: ASQ49_09810.
- Glutaconyl-1-CoA <=> Crotonoyl-CoA. Glutaconyl-1-CoA <=> Crotonoyl-CoA + CO2 (R03028, EC 1.3.8.6, 7.2.4.5). Catalysed by carboxybiotin decarboxylase: ASQ49_03970.
- L-Serine <=> Dehydroalanine. L-Serine <=> Dehydroalanine + H2O (R00590, EC 4.3.1.17). Catalysed by L-serine dehydratase: ASQ49_00585.
- L-Serine <=> 5,10-Methylenetetrahydromethanopterin. L-Serine + 5,6,7,8-Tetrahydromethanopterin <=> 5,10-Methylenetetrahydromethanopterin + Glycine + H2O (R09099, EC 2.1.2.1). Catalysed by glycine hydroxymethyltransferase: ASQ49_00700.
- Chitobiose <=> N-Acetyl-D-glucosamine. Chitobiose + H2O <=> 2 N-Acetyl-D-glucosamine (R00022, EC 3.2.1.52). Catalysed by beta-N-acetylhexosaminidase: ASQ49_13175, ASQ49_14555; hexosaminidase: ASQ49_05555.
- Uroporphyrinogen I <=> Coproporphyrinogen I. Uroporphyrinogen I <=> Coproporphyrinogen I + 4 CO2 (R04972, EC 4.1.1.37). Catalysed by uroporphyrinogen decarboxylase: ASQ49_08010.
- Heme <=> Heme O. Heme + H2O + trans,trans-Farnesyl diphosphate <=> Heme O + Diphosphate (R07411, EC 2.5.1.141). Catalysed by heme o synthase: ASQ49_10580.
- Heme O <=> Heme A. Heme O + H2O + 2 Acceptor <=> Heme A + 2 Reduced acceptor (R07412, EC 1.17.99.9). Catalysed by heme a synthase: ASQ49_10585.
- Hydroxyproline <=> L-1-Pyrroline-3-hydroxy-5-carboxylate. Hydroxyproline + NAD+ <=> L-1-Pyrroline-3-hydroxy-5-carboxylate + NADH + H+ (R03291, EC 1.5.1.2). Catalysed by pyrroline-5-carboxylate reductase: ASQ49_01390, ASQ49_08075.
- Hydroxyproline <=> L-1-Pyrroline-3-hydroxy-5-carboxylate. Hydroxyproline + NADP+ <=> L-1-Pyrroline-3-hydroxy-5-carboxylate + NADPH + H+ (R03293, EC 1.5.1.2). Catalysed by pyrroline-5-carboxylate reductase: ASQ49_01390, ASQ49_08075.
- L-Proline <=> D-Proline (R01255, EC 5.1.1.4). Catalysed by proline racemase: ASQ49_09800.
- alpha-D-Ribose 1-phosphate <=> D-Ribose 5-phosphate (R01057, EC 5.4.2.2). Catalysed by phosphoglucomutase: ASQ49_12280.
- UMP <=> UTP. UTP + H2O <=> UMP + Diphosphate (R00662, EC 3.6.1.-). Catalysed by nucleoside triphosphate pyrophosphatase: ASQ49_09900.
- UMP <=> Uridine. UMP + H2O <=> Uridine + Orthophosphate (R00963, EC 3.1.3.5). Catalysed by 5'-nucleotidase: ASQ49_06170; 5'-nucleotidase: ASQ49_08720.
- UMP <=> Uracil. UMP + Diphosphate <=> Uracil + 5-Phospho-alpha-D-ribose 1-diphosphate (R00966, EC 2.4.2.9). Catalysed by uracil phosphoribosyltransferase: ASQ49_06835; pyrimidine operon attenuation protein / uracil phosphoribosyltransferase: ASQ49_13670.
- Thiamin diphosphate <=> Thiamin monophosphate. Thiamin diphosphate + H2O <=> Thiamin monophosphate + Orthophosphate (R00615, EC 3.6.1.-). Catalysed by ribosome biogenesis GTPase / thiamine phosphate phosphatase: ASQ49_11980.
- Thiamin diphosphate <=> Thiamin triphosphate. Thiamin diphosphate + ADP <=> Thiamin triphosphate + AMP (R11319, EC 2.7.4.3). Catalysed by adenylate kinase: ASQ49_09310.
- myo-Inositol <=> 2,4,6/3,5-Pentahydroxycyclohexanone. myo-Inositol + NAD+ <=> 2,4,6/3,5-Pentahydroxycyclohexanone + NADH + H+ (R01183, EC 1.1.1.18). Catalysed by myo-inositol 2-dehydrogenase / D-chiro-inositol 1-dehydrogenase: ASQ49_00205, ASQ49_05175, ASQ49_05205.
- 2,4,6/3,5-Pentahydroxycyclohexanone <=> 3D-3,5/4-Trihydroxycyclohexane-1,2-dione. 2,4,6/3,5-Pentahydroxycyclohexanone <=> 3D-3,5/4-Trihydroxycyclohexane-1,2-dione + H2O (R02782, EC 4.2.1.44). Catalysed by inosose dehydratase: ASQ49_05170, ASQ49_05220.
- 3D-3,5/4-Trihydroxycyclohexane-1,2-dione <=> 5-Deoxy-D-glucuronate. 3D-3,5/4-Trihydroxycyclohexane-1,2-dione + H2O <=> 5-Deoxy-D-glucuronate (R08603, EC 3.7.1.22). Catalysed by 3D-(3,5/4)-trihydroxycyclohexane-1,2-dione acylhydrolase (decyclizing): ASQ49_00230.
- 5-Deoxy-D-glucuronate <=> 2-Deoxy-5-keto-D-gluconic acid (R08503, EC 5.3.1.30). Catalysed by 5-deoxy-glucuronate isomerase: ASQ49_00235.
- 1-Phosphatidyl-D-myo-inositol <=> Phosphatidyl-myo-inositol monomannoside. GDP-D-mannose + 1-Phosphatidyl-D-myo-inositol <=> GDP + Phosphatidyl-myo-inositol monomannoside (R12038, EC 2.4.1.345). Catalysed by phosphatidyl-myo-inositol alpha-mannosyltransferase: ASQ49_13255.
- Triacylated phosphatidyl-myo-inositol dimannoside <=> Triacylated phosphatidyl-myo-inositol trimannoside. GDP-D-mannose + Triacylated phosphatidyl-myo-inositol dimannoside <=> GDP + Triacylated phosphatidyl-myo-inositol trimannoside (R11994, EC 2.4.1.-). Catalysed by alpha-1,6-mannosyltransferase: ASQ49_09365.
- Menaquinone <=> Menaquinol. Menaquinone + H+ + NADH <=> Menaquinol + NAD+ (R02964, EC 1.6.5.2). Catalysed by NAD(P)H dehydrogenase (quinone): ASQ49_01065.
- 2-Polyprenyl-6-methoxy-1,4-benzoquinone <=> 2-Polyprenyl-3-methyl-6-methoxy-1,4-benzoquinone. 2-Polyprenyl-6-methoxy-1,4-benzoquinone + S-Adenosyl-L-methionine <=> 2-Polyprenyl-3-methyl-6-methoxy-1,4-benzoquinone + S-Adenosyl-L-homocysteine (R08774). Catalysed by demethylmenaquinone methyltransferase / 2-methoxy-6-polyprenyl-1,4-benzoquinol methylase: ASQ49_08795.
- Links Ubiquinol and Ubiquinone. 2 Ubiquinol + Oxygen + 4 H+ <=> 2 Ubiquinone + 2 H2O + 4 H+ (R11325, EC 7.1.1.7). Catalysed by cytochrome bd ubiquinol oxidase subunit I: ASQ49_02180.
- L-Homocysteine <=> L-Methionine. S-Methyl-L-methionine + L-Homocysteine <=> 2 L-Methionine (R11063, EC 2.1.1.10). Catalysed by homocysteine S-methyltransferase: ASQ49_07485.
- meso-2,6-Diaminoheptanedioate <=> UDP-N-acetylmuramoyl-L-alanyl-gamma-D-glutamyl-meso-2,6-diaminopimelate. ATP + UDP-N-acetylmuramoyl-L-alanyl-D-glutamate + meso-2,6-Diaminoheptanedioate <=> ADP + Orthophosphate + UDP-N-acetylmuramoyl-L-alanyl-gamma-D-glutamyl-meso-2,6-diaminopimelate (R02788, EC 6.3.2.13). Catalysed by UDP-N-acetylmuramoyl-L-alanyl-D-glutamate--2,6-diaminopimelate ligase: ASQ49_14795.
- UDP-N-acetylmuramoyl-L-alanyl-gamma-D-glutamyl-meso-2,6-diaminopimelate <=> UDP-N-acetylmuramoyl-L-alanyl-D-glutamyl-6-carboxy-L-lysyl-D-alanyl-D-alanine. ATP + UDP-N-acetylmuramoyl-L-alanyl-gamma-D-glutamyl-meso-2,6-diaminopimelate + D-Alanyl-D-alanine <=> ADP + Orthophosphate + UDP-N-acetylmuramoyl-L-alanyl-D-glutamyl-6-carboxy-L-lysyl-D-alanyl-D-alanine (R04617, EC 6.3.2.10). Catalysed by UDP-N-acetylmuramoyl-tripeptide--D-alanyl-D-alanine ligase: ASQ49_14790.
- UDP-N-acetylmuramoyl-L-alanyl-D-glutamyl-6-carboxy-L-lysyl-D-alanyl-D-alanine <=> Undecaprenyl-diphospho-N-acetylmuramoyl-L-alanyl-D-glutamyl-meso-2,6-diaminopimeloyl-D-alanyl-D-alanine. UDP-N-acetylmuramoyl-L-alanyl-D-glutamyl-6-carboxy-L-lysyl-D-alanyl-D-alanine + di-trans,poly-cis-Undecaprenyl phosphate <=> UMP + Undecaprenyl-diphospho-N-acetylmuramoyl-L-alanyl-D-glutamyl-meso-2,6-diaminopimeloyl-D-alanyl-D-alanine (R05630, EC 2.7.8.13). Catalysed by phospho-N-acetylmuramoyl-pentapeptide-transferase: ASQ49_14785.
- Undecaprenyl-diphospho-N-acetylmuramoyl-L-alanyl-D-glutamyl-meso-2,6-diaminopimeloyl-D-alanyl-D-alanine <=> Undecaprenyl-diphospho-N-acetylmuramoyl-(N-acetylglucosamine)-L-alanyl-D-glutamyl-meso-2,6-diaminopimeloyl-D-alanyl-D-alanine. Undecaprenyl-diphospho-N-acetylmuramoyl-L-alanyl-D-glutamyl-meso-2,6-diaminopimeloyl-D-alanyl-D-alanine + UDP-N-acetyl-alpha-D-glucosamine <=> Undecaprenyl-diphospho-N-acetylmuramoyl-(N-acetylglucosamine)-L-alanyl-D-glutamyl-meso-2,6-diaminopimeloyl-D-alanyl-D-alanine + UDP (R05032, EC 2.4.1.227). Catalysed by UDP-N-acetylglucosamine--N-acetylmuramyl-(pentapeptide) pyrophosphoryl-undecaprenol N-acetylglucosamine transferase: ASQ49_14770.
- Sucrose <=> D-Glucose + D-Fructose. Sucrose + H2O <=> D-Fructose + D-Glucose (R00801, EC 3.2.1.10, 3.2.1.20, 3.2.1.26). Catalysed by oligo-1,6-glucosidase: ASQ49_06275; alpha-glucosidase: ASQ49_06175, ASQ49_06240; beta-fructofuranosidase: ASQ49_05690.
- Sucrose <=> D-Fructose. Sucrose + Amylose <=> D-Fructose + Amylose (R01823, EC 2.4.1.4). Catalysed by amylosucrase: ASQ49_14300.
- UDP-glucose <=> alpha,alpha'-Trehalose 6-phosphate. UDP-glucose + alpha-D-Glucose 6-phosphate <=> UDP + alpha,alpha'-Trehalose 6-phosphate (R02737, EC 2.4.1.15). Catalysed by trehalose 6-phosphate synthase: ASQ49_13845.
- alpha,alpha'-Trehalose 6-phosphate <=> alpha,alpha-Trehalose. alpha,alpha'-Trehalose 6-phosphate + H2O <=> alpha,alpha-Trehalose + Orthophosphate (R02778, EC 3.1.3.12). Catalysed by trehalose 6-phosphate phosphatase: ASQ49_13840.
- Cellobiose <=> D-Glucose. Cellobiose + H2O <=> 2 D-Glucose (R00306, EC 3.2.1.21). Catalysed by beta-glucosidase: ASQ49_06245, ASQ49_11920; beta-glucosidase: ASQ49_06685, ASQ49_12470.
- Cellodextrin <=> Cellobiose. Cellodextrin + (n-2) H2O <=> (n-2) D-Glucose + Cellobiose (R02887, EC 3.2.1.21). Catalysed by beta-glucosidase: ASQ49_06245, ASQ49_11920; beta-glucosidase: ASQ49_06685, ASQ49_12470.
- beta-D-Glucoside <=> D-Glucose. beta-D-Glucoside + H2O <=> D-Glucose + ROH (R03527, EC 3.2.1.21). Catalysed by beta-glucosidase: ASQ49_06245, ASQ49_11920; beta-glucosidase: ASQ49_06685, ASQ49_12470.
- L-Xylulose <=> L-Xylulose 1-phosphate. ATP + L-Xylulose <=> ADP + L-Xylulose 1-phosphate (R01902, EC 2.7.1.5). Catalysed by rhamnulokinase: ASQ49_01485.
- L-Xylulose 1-phosphate <=> Glycolaldehyde. L-Xylulose 1-phosphate <=> Glycerone phosphate + Glycolaldehyde (R01785, EC 4.1.2.19). Catalysed by rhamnulose-1-phosphate aldolase: ASQ49_01490.
- L-Arabinose <=> L-Ribulose (R01761, EC 5.3.1.4). Catalysed by L-arabinose isomerase: ASQ49_11335.
- O-Succinyl-L-homoserine <=> 2-Oxobutanoate. O-Succinyl-L-homoserine + H2O <=> 2-Oxobutanoate + Succinate + Ammonia (R00999, EC 2.5.1.48). Catalysed by cystathionine gamma-synthase: ASQ49_00665.
- O-Succinyl-L-homoserine <=> L-Homocysteine. O-Succinyl-L-homoserine + Hydrogen sulfide <=> L-Homocysteine + Succinate (R01288, EC 2.5.1.48). Catalysed by cystathionine gamma-synthase: ASQ49_00665.
- (Indol-3-yl)acetamide <=> Indole-3-acetate. (Indol-3-yl)acetamide + H2O <=> Indole-3-acetate + Ammonia (R03096, EC 3.5.1.4). Catalysed by amidase: ASQ49_01345.
- 2-Aminophenol <=> 2-Aminophenoxazin-3-one. 4 2-Aminophenol + 3 Oxygen <=> 2 2-Aminophenoxazin-3-one + 6 H2O (R00074, EC 1.10.3.4). Catalysed by o-aminophenol oxidase: ASQ49_10910.
- 3-Hydroxyanthranilate <=> Cinnavalininate. 2 3-Hydroxyanthranilate + 4 Oxygen <=> Cinnavalininate + 2 Superoxide + 2 Hydrogen peroxide + 2 H+ (R02670, EC 1.11.1.21). Catalysed by catalase-peroxidase: ASQ49_07235.
- Nicotinate D-ribonucleotide <=> Nicotinate. Nicotinate D-ribonucleotide + Diphosphate + ADP + Orthophosphate <=> Nicotinate + 5-Phospho-alpha-D-ribose 1-diphosphate + ATP + H2O + H+ (R01724, EC 6.3.4.21). Catalysed by nicotinate phosphoribosyltransferase: ASQ49_10040.
- Nicotinate <=> Nicotinamide. Nicotinamide + H2O <=> Nicotinate + Ammonia (R01268, EC 3.5.1.19). Catalysed by nicotinamidase/pyrazinamidase: ASQ49_15690.
- Nicotinate D-ribonucleotide <=> Deamino-NAD+. Deamino-NAD+ + H2O <=> AMP + Nicotinate D-ribonucleotide (R03004, EC 3.6.1.22). Catalysed by NAD+ diphosphatase: ASQ49_11860.
- Nicotinate D-ribonucleotide <=> Nicotinate D-ribonucleoside. Nicotinate D-ribonucleotide + H2O <=> Nicotinate D-ribonucleoside + Orthophosphate (R03346, EC 3.1.3.5). Catalysed by 5'-nucleotidase: ASQ49_06170; 5'-nucleotidase: ASQ49_08720.
- Nicotinate D-ribonucleoside <=> Nicotinate. Nicotinate D-ribonucleoside + Orthophosphate <=> Nicotinate + alpha-D-Ribose 1-phosphate + H+ (R02295, EC 2.4.2.1). Catalysed by purine-nucleoside phosphorylase: ASQ49_09850.
- NAD+ <=> NADP+. ATP + NAD+ <=> ADP + NADP+ (R00104, EC 2.7.1.23). Catalysed by NAD+ kinase: ASQ49_11465.
- NAD+ <=> Nicotinamide. NAD+ + Histone N6-acetyl-L-lysine + H2O <=> Nicotinamide + Histone-L-lysine + O-Acetyl-ADP-ribose + H+ (R10633, EC 2.3.1.286). Catalysed by NAD-dependent protein deacetylase/lipoamidase: ASQ49_07385.
- NAD+ <=> Nicotinamide. NAD+ + Protein N6-acetyl-L-lysine + H2O <=> Nicotinamide + Protein lysine + O-Acetyl-ADP-ribose + H+ (R10634, EC 2.3.1.286). Catalysed by NAD-dependent protein deacetylase/lipoamidase: ASQ49_07385.
- NAD+ <=> NADP+. NADPH + NAD+ + H+ <=> NADP+ + NADH + H+ (R13176, EC 7.1.1.1). Catalysed by proton-translocating NAD(P)+ transhydrogenase subunit alpha: ASQ49_15410; proton-translocating NAD(P)+ transhydrogenase subunit beta: pntB (ASQ49_15405).
- dGDP <=> dGTP. dGTP + Pyruvate <=> dGDP + Phosphoenolpyruvate (R01858, EC 2.7.1.40). Catalysed by pyruvate kinase: ASQ49_14715.
- dGDP <=> dGMP. ATP + dGMP <=> ADP + dGDP (R02090, EC 2.7.4.8). Catalysed by guanylate kinase: ASQ49_12715.
- dCDP <=> dCMP. ATP + dCMP <=> ADP + dCDP (R01665, EC 2.7.4.25). Catalysed by CMP/dCMP kinase: ASQ49_12820.
- Links Enzyme N6-(lipoyl)lysine + 4-Methyl-2-oxopentanoate and [Dihydrolipoyllysine-residue (2-methylpropanoyl)transferase] S-(3-methylbutanoyl)dihydrolipoyllysine. 4-Methyl-2-oxopentanoate + Enzyme N6-(lipoyl)lysine <=> [Dihydrolipoyllysine-residue (2-methylpropanoyl)transferase] S-(3-methylbutanoyl)dihydrolipoyllysine + CO2 (R01702, EC 1.2.4.4). Catalysed by 2-oxoisovalerate dehydrogenase E1 component subunit alpha: ASQ49_06625; 2-oxoisovalerate dehydrogenase E1 component subunit beta: ASQ49_06630.
- L-Alanine <=> Pyruvate. L-Alanine + NAD+ + H2O <=> Pyruvate + Ammonia + NADH + H+ (R00396, EC 1.4.1.1). Catalysed by alanine dehydrogenase: ASQ49_05630.
- L-Alanine <=> D-Alanine (R00401, EC 5.1.1.1). Catalysed by alanine racemase: ASQ49_06645.
- L-Citrulline <=> L-Arginine. L-Arginine + H2O <=> L-Citrulline + Ammonia (R00552, EC 3.5.3.6). Catalysed by arginine deiminase: ASQ49_09890.
- 4-Guanidinobutanamide <=> 4-Guanidinobutanoate. 4-Guanidinobutanamide + H2O <=> 4-Guanidinobutanoate + Ammonia (R03180, EC 3.5.1.4). Catalysed by amidase: ASQ49_01345.
- Indole <=> L-Tryptophan. L-Serine + Indole <=> L-Tryptophan + H2O (R00674, EC 4.2.1.20). Catalysed by tryptophan synthase alpha chain: ASQ49_12445; tryptophan synthase beta chain: ASQ49_12440.
- Pyridoxamine phosphate <=> Pyridoxamine. ATP + Pyridoxamine <=> ADP + Pyridoxamine phosphate (R02493, EC 2.7.1.35). Catalysed by pyridoxine kinase: ASQ49_09875, ASQ49_13090.
- D-Gluconic acid <=> 6-Phospho-D-gluconate. ATP + D-Gluconic acid <=> ADP + 6-Phospho-D-gluconate (R01737, EC 2.7.1.12). Catalysed by gluconokinase: ASQ49_14875.
- O-Phospho-L-serine <=> L-Cysteine. O-Phospho-L-serine + Hydrogen sulfide <=> L-Cysteine + Orthophosphate (R07274, EC 2.5.1.47). Catalysed by cysteine synthase: ASQ49_13835.
- Tryptamine <=> Indole-3-acetaldehyde. Tryptamine + H2O + Oxygen <=> Indole-3-acetaldehyde + Ammonia + Hydrogen peroxide (R02173, EC 1.4.3.4). Catalysed by monoamine oxidase: ASQ49_07710.
- Androstenedione <=> Androsta-1,4-diene-3,17-dione. Androstenedione + Acceptor <=> Androsta-1,4-diene-3,17-dione + Reduced acceptor (R09884, EC 1.3.99.4). Catalysed by 3-oxosteroid 1-dehydrogenase: ASQ49_16405.
- Thymine <=> Thymidine. Thymidine + Orthophosphate <=> Thymine + 2-Deoxy-D-ribose 1-phosphate (R01570, EC 2.4.2.4). Catalysed by thymidine phosphorylase: ASQ49_11605.
- dTTP <=> dTMP. dTTP + H2O <=> dTMP + Diphosphate (R11323, EC 3.6.1.-). Catalysed by nucleoside triphosphate pyrophosphatase: ASQ49_09900.
- Thymidine <=> dTMP. dTMP + H2O <=> Thymidine + Orthophosphate (R01569, EC 3.1.3.5). Catalysed by 5'-nucleotidase: ASQ49_06170; 5'-nucleotidase: ASQ49_08720.
- Biotin <=> Biotinyl-5'-AMP. ATP + Biotin <=> Diphosphate + Biotinyl-5'-AMP (R01074, EC 6.3.4.15). Catalysed by BirA family transcriptional regulator, biotin operon repressor / biotin---[acetyl-CoA-carboxylase] ligase: ASQ49_09915.
- Biotinyl-5'-AMP <=> Holo-[carboxylase]. Biotinyl-5'-AMP + Apo-[carboxylase] <=> AMP + Holo-[carboxylase] (R05145, EC 6.3.4.15). Catalysed by BirA family transcriptional regulator, biotin operon repressor / biotin---[acetyl-CoA-carboxylase] ligase: ASQ49_09915.
- (S)-Allantoin <=> (R)(-)-Allantoin (R03925, EC 5.1.99.3). Catalysed by allantoin racemase: ASQ49_02020.
- Allantoate <=> (S)-Ureidoglycine. Allantoate + H2O <=> (S)-Ureidoglycine + Ammonia + CO2 (R02423, EC 3.5.3.9). Catalysed by allantoate deiminase: ASQ49_02045.
- HCO3- <=> CO2. HCO3- + H+ <=> CO2 + H2O (R10092, EC 4.2.1.1). Catalysed by carbonic anhydrase: ASQ49_13450.
- (S)-Ureidoglycine <=> Glycine. (S)-Ureidoglycine + Glyoxylate <=> Glycine + Oxalureate (R10908, EC 2.6.1.112). Catalysed by (S)-ureidoglycine---glyoxylate transaminase: ASQ49_02040.
- ADP-glucose <=> alpha-Maltose 1-phosphate. ADP-glucose + D-Glucose 1-phosphate <=> ADP + alpha-Maltose 1-phosphate (R11530, EC 2.4.1.342). Catalysed by alpha-maltose-1-phosphate synthase: ASQ49_15350.
- alpha-Maltose 1-phosphate <=> Amylose. alpha-Maltose 1-phosphate + Amylose(n) <=> Orthophosphate + Amylose(n+2) (R09994, EC 2.4.99.16). Catalysed by starch synthase (maltosyl-transferring): ASQ49_12315.
- Starch <=> Dextrin. Starch <=> Dextrin + Maltose (R02112, EC 3.2.1.133). Catalysed by cyclomaltodextrinase / maltogenic alpha-amylase / neopullulanase: ASQ49_15605.
- Cyclomaltodextrin <=> Maltodextrin. Cyclomaltodextrin + H2O <=> Maltodextrin (R03122, EC 3.2.1.54). Catalysed by cyclomaltodextrinase / maltogenic alpha-amylase / neopullulanase: ASQ49_15605.
- Maltodextrin <=> Maltose. Maltodextrin + H2O <=> Maltose (R11262, EC 3.2.1.133). Catalysed by cyclomaltodextrinase / maltogenic alpha-amylase / neopullulanase: ASQ49_15605.
- Maltose <=> D-Glucose. Maltose + H2O <=> 2 D-Glucose (R00028, EC 3.2.1.20). Catalysed by alpha-glucosidase: ASQ49_06175, ASQ49_06240.
- Maltose <=> alpha-Maltose 1-phosphate. ATP + Maltose <=> ADP + alpha-Maltose 1-phosphate (R09945, EC 2.7.1.175). Catalysed by maltokinase: ASQ49_12310.
- Tetrahydrobiopterin <=> 7,8-Dihydrobiopterin. Tetrahydrobiopterin + NADP+ <=> 7,8-Dihydrobiopterin + NADPH + H+ (R11765, EC 1.5.1.3). Catalysed by dihydrofolate reductase: ASQ49_10090.
- Naringenin 7-O-beta-D-glucoside <=> Naringin. Naringin + H2O <=> Naringenin 7-O-beta-D-glucoside + beta-L-Rhamnose (R13064, EC 3.2.1.40). Catalysed by alpha-L-rhamnosidase: ASQ49_01940.
- Naringenin <=> Naringenin 7-O-beta-D-glucoside. Naringenin 7-O-beta-D-glucoside + H2O <=> Naringenin + beta-D-Glucose (R13081, EC 3.2.1.21). Catalysed by beta-glucosidase: ASQ49_06245, ASQ49_11920; beta-glucosidase: ASQ49_06685, ASQ49_12470.
- Tyramine <=> 4-Hydroxyphenylacetaldehyde. Tyramine + H2O + Oxygen <=> 4-Hydroxyphenylacetaldehyde + Ammonia + Hydrogen peroxide (R02382, EC 1.4.3.4). Catalysed by monoamine oxidase: ASQ49_07710.
- (S)-4-Hydroxymandelonitrile <=> Dhurrin. Dhurrin + H2O <=> (S)-4-Hydroxymandelonitrile + beta-D-Glucose (R10035, EC 3.2.1.21). Catalysed by beta-glucosidase: ASQ49_06245, ASQ49_11920; beta-glucosidase: ASQ49_06685, ASQ49_12470.
- Reduced FMN <=> FMN. Reduced FMN + NADP+ <=> FMN + NADPH + H+ (R05706, EC 1.5.1.38). Catalysed by FMN reductase: ASQ49_08710.
- L-Ribulose 5-phosphate <=> L-Ribulose. ATP + L-Ribulose <=> ADP + L-Ribulose 5-phosphate (R02439, EC 2.7.1.16). Catalysed by L-ribulokinase: ASQ49_15450.
- Dopamine <=> 3,4-Dihydroxyphenylacetaldehyde. Dopamine + H2O + Oxygen <=> 3,4-Dihydroxyphenylacetaldehyde + Ammonia + Hydrogen peroxide (R04300, EC 1.4.3.4). Catalysed by monoamine oxidase: ASQ49_07710.

Name of this pathway: Metabolic pathways - Acidipropionibacterium acidipropionici CGMCC 1.2230
KEGG pathway aaci01100
